One subsystem of Path2Models BMID000000140459, a genome-scale metabolic model of Bifidobacterium longum (strain NCC 2705): 66 reactions and 71 genes.
The model assigns no subsystems; reactions are grouped by the KEGG pathway of their KEGG reaction, so a group may be only a fragment of its pathway. Arrows are two-way because the pipeline did not curate directions.

reaction | equation | compartment | EC | gene rule | PMID
ATP:pyruvate 2-O-phosphotransferase | pyruvate + ATP <-> H(+) + ADP + phosphoenolpyruvate | intracellular | 2.7.1.40 | BL0988 or MetaCyc_GI1E_655_MONOMER | -
GTP:pyruvate 2-O-phosphotransferase | H(+) + pyruvate + GTP <-> H(+) + GDP(2-) + phosphoenolpyruvate | intracellular | 2.7.1.40 | BL0988 | -
2'-Deoxyguanosine 5'-diphosphate:oxidized-thioredoxin 2'-oxidoreductase | thioredoxin + GDP(2-) <-> thioredoxin disulfide + H2O + dGDP | intracellular | 1.17.4.1 | BL0670 or BL0671 | -
ATP:dGMP phosphotransferase | dGDP + ADP <-> ATP + dGMP(2-) | intracellular | 2.7.4.12, 2.7.4.8 | BL0070 | -
2'-Deoxyguanosine 5'-triphosphate diphosphohydrolase | H2O + dGTP(3-) <-> H(+) + diphosphate(3-) + dGMP(2-) | intracellular | 3.5.4.25, 3.6.1.-, 3.6.1.19, 3.6.1.23, 3.6.1.55, 3.6.1.56 | BL0285 or BL0851 | -
5-phosphoribosylamine:diphosphate phospho-alpha-D-ribosyltransferase (glutamate-amidating) | H2O + L-glutamine zwitterion + 5-phosphoribosyl diphosphate <-> diphosphate(3-) + 5-phosphonato-D-ribosylaminium(1-) + L-glutamate | intracellular | 2.4.2.14 | BL1121 or MetaCyc_GI1E_789_MONOMER | -
Xanthosine-5'-phosphate:L-glutamine amido-ligase (AMP-forming) | H2O + 5'-xanthylate(2-) + ATP + L-glutamine zwitterion <-> 2 H(+) + diphosphate(3-) + GMP(3-) + AMP + L-glutamate | intracellular | 6.3.4.1, 6.3.5.2 | BL0960 or MetaCyc_GI1E_812_MONOMER or MetaCyc_GI1E_626_MONOMER | -
5'-Phosphoribosylformylglycinamide:L-glutamine amido-ligase (ADP-forming) | H2O + ATP + L-glutamine zwitterion + N(2)-formyl-N(1)-(5-phospho-D-ribosyl)glycinamide(2-) <-> H(+) + 2-(Formamido)-N1-(5-prime-phosphoribosyl)acetamidine + ADP + L-glutamate + phosphate | intracellular | 6.3.5.3 | BL1108 | -
2-(Formamido)-N1-(5-phosphoribosyl)acetamidine cyclo-ligase (ADP-forming) | H(+) + ATP + 2-(Formamido)-N1-(5-prime-phosphoribosyl)acetamidine <-> H(+) + 5-amino-1-(5-phosphonato-D-ribosyl)imidazol-3-ium + ADP + phosphate | intracellular | 6.3.3.1 | BL1122 or MetaCyc_GI1E_790_MONOMER | -
5-amino-1-(5-phospho-D-ribosyl)imidazole:carbon-dioxide ligase (ADP-forming) | 2 H(+) + 5-carboxylatoamino-1-(5-O-phosphonato-D-ribosyl)imidazole(3-) + ADP + phosphate <-> ATP + 5-amino-1-(5-phosphonato-D-ribosyl)imidazol-3-ium + bicarbonate | intracellular | 6.3.4.18 | BL1129 | -
1-(5-phospho-D-ribosyl)-5-amino-4-imidazolecarboxylate carboxy-lyase | 2 H(+) + 5-amino-1-(5-phosphonato-D-ribosyl)imidazole-4-carboxylate <-> CO(2) + 5-amino-1-(5-phosphonato-D-ribosyl)imidazol-3-ium | intracellular | 4.1.1.21 | MetaCyc_GI1E_797_MONOMER or MetaCyc_GI1E_798_MONOMER | -
ATP:carbamate phosphotransferase | 2 H(+) + carbamoyl phosphate(2-) + ADP <-> CO(2) + NH4(+) + ATP | intracellular | 2.7.2.2 | - | -
Xanthosine-5'-phosphate:ammonia ligase (AMP-forming) | 2 H(+) + diphosphate(3-) + GMP(3-) + AMP <-> NH4(+) + 5'-xanthylate(2-) + ATP | intracellular | 6.3.4.1, 6.3.5.2 | BL0960 | -
IMP:NAD+ oxidoreductase | H(+) + NADH(2-) + 5'-xanthylate(2-) <-> IMP(2-) + H2O + NAD(+) | intracellular | 1.1.1.205 | BL1500 or BL1722 or MetaCyc_GI1E_1707_MONOMER or MetaCyc_GI1E_340_MONOMER | -
IMP:L-aspartate ligase (GDP-forming) | H(+) + IMP(2-) + L-aspartate(1-) + GTP <-> 2 H(+) + GDP(2-) + N(6)-(1,2-dicarboxylatoethyl)-AMP(4-) + phosphate | intracellular | 6.3.4.4 | BL0549 or MetaCyc_GI1E_1220_MONOMER | -
N6-(1,2-dicarboxyethyl)AMP AMP-lyase (fumarate-forming) | AMP + fumarate(2-) <-> N(6)-(1,2-dicarboxylatoethyl)-AMP(4-) | intracellular | 4.3.2.2 | BL1800 or MetaCyc_GI1E_1785_MONOMER | -
ATP:GMP phosphotransferase | H(+) + GMP(3-) + ATP <-> GDP(2-) + ADP | intracellular | 2.7.4.8 | BL0070 or MetaCyc_GI1E_69_MONOMER | -
polyribonucleotide:phosphate guanylyltransferase | A 3'-phosphopolynucleotide + phosphate <-> GDP(2-) + A 3'-phosphopolynucleotide | intracellular | 2.7.7.8 | BL1546 | -
polyribonucleotide:phosphate adenylyltransferase | A 3'-phosphopolynucleotide + phosphate <-> A 3'-phosphopolynucleotide + ADP | intracellular | 2.7.7.8 | BL1546 | -
ATP:polynucleotide adenylyltransferase | ATP + A 3'-phosphopolynucleotide <-> diphosphate(3-) + A 3'-phosphopolynucleotide | intracellular | 2.7.7.19, 2.7.7.48, 2.7.7.6 | BL1204 or BL1205 or BL1606 or BL1787 | -
GTP:RNA guanylyltransferase (DNA-directed) | A 3'-phosphopolynucleotide + GTP <-> diphosphate(3-) + A 3'-phosphopolynucleotide | intracellular | 2.7.7.48, 2.7.7.6 | BL1204 or BL1205 or BL1606 or BL1787 | -
Deoxyadenosine 5'-triphosphate:DNA deoxynucleotidyltransferase (DNA-directed) | diphosphate(3-) + DNA <-> dATP + DNA | intracellular | 2.7.7.7 | BL0071 or BL0127 or BL0483 or BL0500 or BL0638 or BL0985 or BL1454 | -
2'-Deoxyadenosine 5'-triphosphate:oxydized-thioredoxin 2'-oxidoreductase | thioredoxin + ATP <-> thioredoxin disulfide + H2O + dATP | intracellular | 1.17.4.2 | BL1752 | -
dATP:pyruvate 2-O-phosphotransferase | pyruvate + dATP <-> H(+) + dADP + phosphoenolpyruvate | intracellular | 2.7.1.40 | BL0988 | -
2'-Deoxyadenosine 5'-diphosphate:oxidized-thioredoxin 2'-oxidoreductase | thioredoxin + ADP <-> thioredoxin disulfide + H2O + dADP | intracellular | 1.17.4.1 | BL0670 or BL0671 or MetaCyc_GI1E_1343_MONOMER or MetaCyc_GI1E_1344_MONOMER | -
ATP:dAMP phosphotransferase | dADP + ADP <-> ATP + dAMP | intracellular | 2.7.4.11, 2.7.4.3 | BL1601 | -
ATP:dADP phosphotransferase | ATP + dADP <-> dATP + ADP | intracellular | 2.7.4.6 | BL0988 | -
2'-Deoxyguanosine 5'-triphosphate:oxydized-thioredoxin 2'-oxidoreductase | thioredoxin + GTP <-> thioredoxin disulfide + H2O + dGTP(3-) | intracellular | 1.17.4.2 | BL1752 | -
Deoxyguanosine 5'-triphosphate:DNA deoxynucleotidyltransferase (DNA-directed) | diphosphate(3-) + DNA <-> dGTP(3-) + DNA | intracellular | 2.7.7.7 | BL0071 or BL0127 or BL0483 or BL0500 or BL0638 or BL0985 or BL1454 | -
dGTP triphosphohydrolase | H2O + dGTP(3-) <-> H(+) + triphosphate(4-) + 2'-deoxyguanosine | intracellular | 3.1.5.1 | BL1148 | -
dGTP:pyruvate 2-O-phosphotransferase | pyruvate + dGTP(3-) <-> H(+) + dGDP + phosphoenolpyruvate | intracellular | 2.7.1.40 | BL0988 | -
ATP:dGDP phosphotransferase | H(+) + ATP + dGDP <-> dGTP(3-) + ADP | intracellular | 2.7.4.6 | BL0988 | -
AMP:diphosphate phospho-D-ribosyltransferase | adenine + 5-phosphoribosyl diphosphate <-> diphosphate(3-) + AMP | intracellular | 2.4.2.7, 2.4.2.8 | BL0731 or MetaCyc_GI1E_398_MONOMER | -
IMP:diphosphate phospho-D-ribosyltransferase | hypoxanthine + 5-phosphoribosyl diphosphate <-> diphosphate(3-) + IMP(2-) | intracellular | 2.4.2.8 | BL1681 or MetaCyc_GI1E_1667_MONOMER | -
Inosine 5'-triphosphate pyrophosphohydrolase | H2O + ITP(3-) <-> H(+) + diphosphate(3-) + IMP(2-) | intracellular | 3.6.1.-, 3.6.1.19, 3.6.1.8 | BL0285 or BL0851 | -
IMP 1,2-hydrolase (decyclizing) | IMP(2-) + H2O <-> 5-formamido-1-(5-phospho-D-ribosyl)imidazole-4-carboxamide(2-) | intracellular | 2.1.2.3, 3.5.4.10 | BL0735 or MetaCyc_GI1E_402_MONOMER | -
10-Formyltetrahydrofolate:5'-phosphoribosyl-5-amino-4-imidazolecarboxamide formyltransferase | 10-formyltetrahydrofolate(2-) + 5-amino-1-(5-phospho-D-ribosyl)imidazole-4-carboxamide(2-) <-> 5-formamido-1-(5-phospho-D-ribosyl)imidazole-4-carboxamide(2-) + (6S)-5,6,7,8-tetrahydrofolate | intracellular | 2.1.2.3 | BL0735 or BL0478 or BL1105 | -
5-formaminoimidazole-4-carboxamide-1-beta-D-ribofuranosyl 5'-monophosphate synthetase | ATP + 5-amino-1-(5-phospho-D-ribosyl)imidazole-4-carboxamide(2-) + formate <-> 5-formamido-1-(5-phospho-D-ribosyl)imidazole-4-carboxamide(2-) + ADP + phosphate | intracellular | 6.3.4.- | BL0735 | -
10-Formyltetrahydrofolate:5'-phosphoribosylglycinamide formyltransferase | H(+) + N(2)-formyl-N(1)-(5-phospho-D-ribosyl)glycinamide(2-) + (6S)-5,6,7,8-tetrahydrofolate <-> 10-formyltetrahydrofolate(2-) + N(1)-(5-phospho-D-ribosyl)glycinamide(1-) | intracellular | 2.1.2.2 | BL1105 or BL0478 or BL0735 | -
5-Phospho-D-ribosylamine:glycine ligase (ADP-forming) | H(+) + N(1)-(5-phospho-D-ribosyl)glycinamide(1-) + ADP + phosphate <-> glycine + ATP + 5-phosphonato-D-ribosylaminium(1-) | intracellular | 6.3.4.13 | BL1123 or MetaCyc_GI1E_791_MONOMER | -
5'-Inosinate phosphoribohydrolase | hypoxanthine + D-ribose 5-phosphate <-> IMP(2-) + H2O | intracellular | 3.2.2.12 | BL1681 | -
Inosine 5'-monophosphate phosphohydrolase | inosine + phosphate <-> IMP(2-) + H2O | intracellular | 3.1.3.1, 3.1.3.31, 3.1.3.5 | MetaCyc_GI1E_15_MONOMER | -
XMP:pyrophosphate phosphoribosyltransferase | 9H-xanthine + 5-phosphoribosyl diphosphate <-> diphosphate(3-) + 5'-xanthylate(2-) | intracellular | 2.4.2.22, 2.4.2.8 | BL1681 or BL0891 or MetaCyc_GI1E_556_MONOMER | -
GMP:diphosphate 5-phospho-alpha-D-ribosyltransferase | guanine + 5-phosphoribosyl diphosphate <-> diphosphate(3-) + GMP(3-) | intracellular | 2.4.2.22, 2.4.2.7, 2.4.2.8 | BL1681 or BL0891 or BL0731 or MetaCyc_GI1E_1667_MONOMER | -
GTP diphosphohydrolase (diphosphate-forming) | H2O + GTP <-> H(+) + diphosphate(3-) + GMP(3-) | intracellular | 3.5.4.25, 3.6.1.19, 3.6.1.55, 3.6.1.8, 3.6.1.9 | BL0285 or BL0851 | -
Guanosine 5'-monophosphate phosphohydrolase | guanosine + phosphate <-> GMP(3-) + H2O | intracellular | 3.1.3.1, 3.1.3.2, 3.1.3.25, 3.1.3.31, 3.1.3.5, 3.1.3.6, 3.6.1.11 | MetaCyc_GI1E_15_MONOMER | -
XTP pyrophosphohydrolase | H(+) + diphosphate(3-) + 5'-xanthylate(2-) <-> XTP(3-) + H2O | intracellular | 3.6.1.-, 3.6.1.19 | BL0285 or BL0851 | -
2'-Deoxyinosine-5'-triphosphate pyrophosphohydrolase | dITP + H2O <-> H(+) + diphosphate(3-) + dIMP | intracellular | 3.6.1.-, 3.6.1.19 | BL0285 or BL0851 | -
1-(5'-Phosphoribosyl)-5-amino-4-imidazolecarboxamide:pyrophosphate phosphoribosyltransferase | 5-phosphoribosyl diphosphate + 5-amino-4-imidazolecarboxyamide <-> diphosphate(3-) + 5-amino-1-(5-phospho-D-ribosyl)imidazole-4-carboxamide(2-) | intracellular | 2.4.2.7 | BL0731 | -
1-(5'-Phosphoribosyl)-5-amino-4-(N-succinocarboxamide)-imidazole AMP-lyase | (2S)-2-[5-amino-1-(5-O-phosphonato-beta-D-ribosyl)imidazole-4-carboxamido]succinate <-> 5-amino-1-(5-phospho-D-ribosyl)imidazole-4-carboxamide(2-) + fumarate(2-) | intracellular | 4.3.2.2 | BL1800 or MetaCyc_GI1E_1785_MONOMER | -
Xanthosine 5'-phosphate phosphohydrolase | H2O + 5'-xanthylate(2-) <-> xanthosine + phosphate | intracellular | 3.1.3.5 | MetaCyc_GI1E_15_MONOMER | -
Xanthosine:orthophosphate ribosyltransferase | 9H-xanthine + alpha-D-ribose 1-phosphate(2-) <-> xanthosine + phosphate | intracellular | 2.4.2.-, 2.4.2.1 | - | -
ATP:GDP phosphotransferase | H(+) + GTP + ADP <-> ATP + GDP(2-) | intracellular | 2.7.4.6, 2.7.4.8 | BL0988 | -
GTP phosphohydrolase | H(+) + H2O + GTP <-> H(+) + GDP(2-) + phosphate | intracellular | 3.6.1.15, 3.6.1.3, 3.6.1.5, 3.6.5.-, 3.6.5.1, 3.6.5.2, 3.6.5.3, 3.6.5.4, 3.6.5.5, 3.6.5.6, 3.6.5.n1 | MetaCyc_GI1E_1498_MONOMER or MetaCyc_GI1E_765_MONOMER | -
ATP:D-ribose-5-phosphate diphosphotransferase | H(+) + AMP + 5-phosphoribosyl diphosphate <-> ATP + D-ribose 5-phosphate | intracellular | 2.7.6.1 | BL0418 or BL0963 or MetaCyc_GI1E_628_MONOMER or MetaCyc_GI1E_1099_MONOMER | -
D-Ribose 1,5-phosphomutase | alpha-D-ribose 1-phosphate(2-) <-> D-ribose 5-phosphate | intracellular | 5.4.2.2, 5.4.2.7 | BL1630 | -
1-(5-Phosphoribosyl)-5-amino-4-carboxyimidazole:L-aspartate ligase (ADP-forming) | H(+) + (2S)-2-[5-amino-1-(5-O-phosphonato-beta-D-ribosyl)imidazole-4-carboxamido]succinate + ADP + phosphate <-> ATP + L-aspartate(1-) + 5-amino-1-(5-phosphonato-D-ribosyl)imidazole-4-carboxylate | intracellular | 6.3.2.6 | BL1107 or MetaCyc_GI1E_775_MONOMER | -
5-carboxyamino-1-(5-phospho-D-ribosyl)imidazole carboxymutase | 5-amino-1-(5-phosphonato-D-ribosyl)imidazole-4-carboxylate <-> 5-carboxylatoamino-1-(5-O-phosphonato-D-ribosyl)imidazole(3-) | intracellular | 5.4.99.18 | BL1130 | -
ATP:AMP phosphotransferase | AMP + ATP <-> 2 ADP | intracellular | 2.7.4.3 | BL1601 or MetaCyc_GI1E_1584_MONOMER | -
guanosine 3'-diphosphate 5'-triphosphate 5'-phosphohydrolase | 2 H(+) + guanosine 3',5'-bis(diphosphate) + phosphate <-> H(+) + guanosine 3'-diphosphate 5'-triphosphate + H2O | intracellular | 3.6.1.11, 3.6.1.40 | BL1742 | -
ATP:GTP 3'-diphosphotransferase | H(+) + AMP + guanosine 3'-diphosphate 5'-triphosphate <-> ATP + GTP | intracellular | 2.7.6.5 | BL1439 | -
ATP:ADP phosphatransferase | ATP + ADP <-> ATP + ADP | intracellular | 2.4.2.12, 2.7.4.6, 3.6.4.10 | BL0988 | -
ATP phosphohydrolase | H2O + ATP <-> H(+) + ADP + phosphate | intracellular | 3.6.3.6 | MetaCyc_GI1E_90_MONOMER | -
Adenosine 5'-monophosphate phosphohydrolase | adenosine + phosphate <-> AMP + H2O | intracellular | 3.1.3.1, 3.1.3.2, 3.1.3.31, 3.1.3.5, 3.1.3.6, 3.6.1.11, 3.6.1.5, 3.6.1.9 | MetaCyc_GI1E_15_MONOMER | -
Adenosine:phosphate alpha-D-ribosyltransferase | adenosine + phosphate <-> adenine + alpha-D-ribose 1-phosphate(2-) | intracellular | 2.4.2.1, 2.4.2.28 | - | -
guanosine:phosphate alpha-D-ribosyltransferase | guanine + alpha-D-ribose 1-phosphate(2-) <-> guanosine + phosphate | intracellular | 2.4.2.1, 2.4.2.15 | - | -

Genes: BL0988, MetaCyc_GI1E_655_MONOMER, BL0418, BL0963, MetaCyc_GI1E_628_MONOMER, MetaCyc_GI1E_1099_MONOMER, BL1630, BL0670, BL0671, BL1121, MetaCyc_GI1E_789_MONOMER, BL1123, MetaCyc_GI1E_791_MONOMER, BL1105, BL0478, BL0735, BL1122, MetaCyc_GI1E_790_MONOMER, BL1800, MetaCyc_GI1E_1785_MONOMER, BL1107, MetaCyc_GI1E_775_MONOMER, BL1546, BL1204, BL1205, BL1606, BL1787, BL1752, BL0071, BL0127, BL0483, BL0500, BL0638, BL0985, BL1454, MetaCyc_GI1E_1343_MONOMER, MetaCyc_GI1E_1344_MONOMER, BL1601, MetaCyc_GI1E_1584_MONOMER, BL0549, MetaCyc_GI1E_1220_MONOMER, BL0731, MetaCyc_GI1E_398_MONOMER, BL1500, BL1722, MetaCyc_GI1E_1707_MONOMER, MetaCyc_GI1E_340_MONOMER, BL0960, MetaCyc_GI1E_812_MONOMER, MetaCyc_GI1E_626_MONOMER, BL1681, MetaCyc_GI1E_1667_MONOMER, BL0891, MetaCyc_GI1E_556_MONOMER, BL0070, MetaCyc_GI1E_69_MONOMER, BL1742, BL1439, BL1108, BL0285, BL0851, BL1148, MetaCyc_GI1E_402_MONOMER, BL1129, BL1130, MetaCyc_GI1E_797_MONOMER, MetaCyc_GI1E_798_MONOMER, MetaCyc_GI1E_90_MONOMER, MetaCyc_GI1E_15_MONOMER, MetaCyc_GI1E_1498_MONOMER, MetaCyc_GI1E_765_MONOMER

Subsystem: Purine metabolism